One subsystem of Generic genome-scale metabolic model of Homo sapiens (QuantitativeBiology/ai-hackathon-humangem), a genome-scale metabolic model of Homo sapiens: 125 reactions and 118 genes.

1. Palmitoyl-CoA:L-serine C-palmitoyltransferase (decarboxylating), EC 2.3.1.50
   H+ + palmitoyl-CoA + serine → 3-dehydrosphinganine + CO2 + CoA  (cytosol)
   Genes: SPTLC1 and SPTLC2 and SPTLC3
   Evidence: PMID 17023427, 9363775, 17331073, 11242114, 10722674, 12704216, 1317856
   Rhea 14761; KEGG R01281; MetaNetX MNXR188842

2. Sphinganine:NADP+ 3-oxidoreductase, EC 1.1.1.102
   3-dehydrosphinganine + H+ + NADPH → NADP+ + sphinganine  (cytosol)
   Genes: KDSR
   Evidence: PMID 15328338, 1317856
   Rhea 22642, 22640; KEGG R02978; MetaNetX MNXR94866

3. ATP:sphinganine 1-phosphotransferase, EC 2.7.1.91
   ATP + sphinganine → ADP + H+ + sphinganine-1-phosphate  (cytosol)
   Genes: SPHK2 or DBP or SPHK1
   Evidence: PMID 10947957, 10751414, 10802064, 11410609, 2061324
   Rhea 15465; KEGG R02976; MetaNetX MNXR188848

4. 3-sn-phosphatidate phosphohydrolase, EC 3.1.3.4
   H2O + sphinganine-1-phosphate → Pi + sphinganine  (cytosol)
   Genes: PLPP1 or PLPP2 or PLPP3
   Evidence: PMID 12411432, 12815058, 7575445
   Rhea 27514; KEGG R06520; MetaNetX MNXR188830

5. sphingosine N-acyltransferase (sphinganine), EC 2.3.1.24
   sphinganine + acyl-CoA pool → CoA + dihydroceramide pool + H+  (cytosol)
   Genes: CERS4 or CERS5 or CERS2 or CERS3 or CERS6 or CERS1
   Evidence: PMID 16793762, 16100120, 18165233, 1317856, 9655376

6. dihydroceramide,ferrocytochrome b5:oxygen oxidoreductase (C4-hydroxylating), EC 1.14.-.-
   dihydroceramide pool + H+ + NADPH + O2 → H2O + NADP+ + phytoceramide pool  (cytosol)
   Genes: DEGS1 or DEGS2
   Evidence: PMID 15063729
   Rhea 46364; KEGG R06526

7. Phytoceramide amidohydrolase, EC 3.5.1.23
   H2O + phytoceramide pool → phytosphingosine + fatty acid pool  (cytosol)
   Genes: ACER3 or ASAH1 or ACER1 or ACER2 or ASAH2
   Evidence: PMID 11356846
   KEGG R06528

8. Sphingosine Kinase 1, EC 2.7.1.91
   ATP + phytosphingosine → ADP + H+ + Phytosphingosine-1-Phosphate  (cytosol)
   Genes: SPHK1
   Rhea 33563; MetaNetX MNXR146439

9. Sphingosine-1-Phosphate Lyase 1 (Phytosphingosine-1-Phosphate, Cytosol)
   Phytosphingosine-1-Phosphate → ethanolamine-phosphate + 2-Hydroxyhexadecanal  (cytosol)

10. Sphinganine-1-phosphate pamlmitaldehyde-lyase, EC 4.1.2.27
   ethanolamine-phosphate + hexadecanal → sphinganine-1-phosphate  (cytosol)
   Genes: SGPL1
   Evidence: PMID 8558101, 11018465, 2061324, 5432798
   Rhea 18593; KEGG R02464; MetaNetX MNXR188844

11. N-acylsphingosine amidohydrolase, EC 3.5.1.23
   dihydroceramide pool + H2O ⇌ sphinganine + fatty acid pool  (cytosol)
   Genes: ACER3 or ASAH1 or ACER1 or ACER2 or ASAH2
   Evidence: PMID 12133002, 4475632, 5810070
   KEGG R06518

12. delta 4-desaturase, sphingolipid (dihydroceramide pool), EC 1.14.-.-
   dihydroceramide pool + H+ + NADPH + O2 → ceramide pool + 2 H2O + NADP+  (cytosol)
   Genes: DEGS1 or DEGS2
   Evidence: PMID 11937514, 9188692, 16137923, 9312549, 9677340, 8449895, 10880336, 10722759, 11937514, 8449895, 11937514, 10722759, 11937514, 8449895, 10880336, 10722759, 10880336
   MetaNetX MNXR103716

13. ceramide:phosphatidylcholine cholinephosphotransferase, EC 2.7.8.27
   ceramide pool + PC-LD pool → 1,2-diacylglycerol-LD-PC pool + SM pool  (cytosol)
   Genes: SGMS2 or SGMS1
   Evidence: PMID 17449912, 14685263, 19233134, 4339164, 4817756, 17982138
   Rhea 18765; KEGG R08969

14. Sphingomyelin cholinephosphohydrolase, EC 3.1.4.12
   H2O + SM pool → ceramide pool + H+ + phosphocholine  (cytosol)
   Genes: SMPD3 or SMPD2 or SMPD4 or SMPD1 or ENPP7
   Evidence: PMID 10823942, 12885774, 37279
   Rhea 19253; KEGG R02541

15. acyl-CoA:sphingosine N-acyltransferase, EC 2.3.1.24
   ceramide pool + CoA + H+ → sphingosine + acyl-CoA pool  (cytosol)
   Genes: CERS4 or CERS5 or CERS2 or CERS3 or CERS6 or CERS1
   Evidence: PMID 17713573, 1317856, 9655376
   Rhea 23768; KEGG R01496

16. ATP:sphingosine 1-phosphotransferase, EC 2.7.1.91
   ATP + sphingosine → ADP + H+ + sphingosine-1-phosphate  (cytosol)
   Genes: SPHK2 or DBP or SPHK1
   Evidence: PMID 10947957, 10751414, 10802064, 11410609, 2061324
   Rhea 35847; KEGG R01926; MetaNetX MNXR195578

17. 3-sn-phosphatidate phosphohydrolase, EC 3.1.3.4
   H2O + sphingosine-1-phosphate → Pi + sphingosine  (cytosol)
   Genes: PLPP1 or LPIN2 or LPIN3 or PLPP2 or PLPP3 or SGPP2
   Evidence: PMID 9705349
   Rhea 27518; KEGG R06521; MetaNetX MNXR195570

18. sphingosine-1-phosphate palmitaldehyde-lyase (phosphoethanolamine-forming), EC 4.1.2.27
   sphingosine-1-phosphate → ethanolamine-phosphate + hexadecenal  (cytosol)
   Genes: SGPL1
   Evidence: PMID 18558101, 11018465, 2061324, 5432798
   Rhea 33507; KEGG R06516; MetaNetX MNXR198560

19. hexadecanal:NADP+ delta2-oxidoreductase, EC 1.3.1.27
   H+ + hexadecenal + NADPH → hexadecanal + NADP+  (cytosol)
   Rhea 12444; KEGG R02463; MetaNetX MNXR197798

20. ATP:ceramide 1-phosphotransferase, EC 2.7.1.138
   ATP + ceramide pool → ADP + ceramide-1P pool + H+  (cytosol)
   Genes: CERK
   Evidence: PMID 11956206
   Rhea 17929; KEGG R01495

21. 3-sn-phosphatidate phosphohydrolase, EC 3.1.3.4
   ceramide-1P pool + H2O → ceramide pool + Pi  (cytosol)
   Genes: PLPP1 or PLPPR2 or PLPPR4 or PLPPR3 or LPIN3 or LPIN1 or PLPP2 or PLPP5 or PLPP3 or PLPP4
   Evidence: PMID 8403799
   KEGG R06522

22. UDP-glucose:N-acylsphingosine D-glucosyltransferase, EC 2.4.1.80
   ceramide pool + UDP-glucose → glucosylceramide pool + H+ + UDP  (cytosol)
   Genes: UGCG
   Evidence: PMID 10856719
   Rhea 12088; KEGG R01497

23. D-Glucosyl-N-acylsphingosine glucohydrolase, EC 3.2.1.45
   glucosylceramide pool + H2O → ceramide pool + glucose  (cytosol)
   Genes: GBA2 or GBA1 or GBA3
   Evidence: PMID 12133002, 4475632, 5810070
   Rhea 13269; KEGG R01498

24. Ceramide Diffusion
   ceramide pool [extracellular] ⇌ ceramide pool [cytosol]

25. SM pool hydrolysis
   H2O + SM pool → sphingosylphosphorylcholine + fatty acid pool  (cytosol)

26. sphingomyelin phosphodiesterase (sphingosylphosphorylcholine), EC 3.1.4.12
   H2O + sphingosylphosphorylcholine → H+ + phosphocholine + sphingosine  (cytosol)
   Genes: SMPD3 or SMPD2 or SMPD4 or SMPD1 or ENPP7

27. dihydroceramide pool hydroxylation
   dihydroceramide pool + H+ + NADH + O2 → ceramide pool + 2 H2O + NAD+  (cytosol)
   Evidence: PMID 10722759, 10880336, 11937514, 8449895
   MetaNetX MNXR103716

28. delta 4-desaturase, sphingolipid (dihydroceramide pool)
   dihydroceramide pool + NADP+ → ceramide pool + H+ + NADPH  (cytosol)
   Genes: DEGS1 or DEGS2
   MetaNetX MNXR97385

29. delta 4-desaturase, sphingolipid (dihydroceramide pool)
   dihydroceramide pool + FAD → ceramide pool + FADH2  (cytosol)
   Genes: DEGS1 or DEGS2
   MetaNetX MNXR97387

30. Sphingolipid C-4 Hydroxylase (Des2)
   dihydroceramide pool + H+ + NADPH + O2 → H2O + NADP+ + Phytoceramide  (cytosol)
   Genes: DEGS2

31. ceramide cholinephosphotransferase (CDP-choline), EC 2.7.8.3
   CDP-choline + ceramide pool ⇌ CMP + H+ + SM pool  (endoplasmic reticulum)
   Evidence: PMID 10856719, 13610834

32. 3-sn-phosphatidate phosphohydrolase, EC 3.1.3.4
   H2O + sphingosine-1-phosphate → Pi + sphingosine  (extracellular)
   Genes: PLPP1 or PLPP2 or PLPP3
   Evidence: PMID 9705349
   Rhea 27518; KEGG R06521; MetaNetX MNXR195570

33. UDP-GlcNAc:betaGal beta-1,3-N-acetylglucosaminyltransferase (glucosylceramide pool), EC 2.4.1.-
   glucosylceramide pool + UDP-galactose → H+ + LacCer pool + UDP  (Golgi apparatus)
   Genes: B3GNT3
   Rhea 31495; KEGG R03354; MetaNetX MNXR96197

34. alpha 1,4-galactosyltransferase (P blood group) (LacCer pool), EC 2.4.1.228
   LacCer pool + UDP-galactose → globotriaosylceramide + H+ + UDP  (Golgi apparatus)
   Genes: A4GALT
   KEGG R05960; MetaNetX MNXR95128

35. beta-1,3-N-acetylgalactosaminyltransferase 1 (globoside blood group), EC 2.4.1.79
   globotriaosylceramide + UDP-N-acetyl-D-galactosamine → globoside + H+ + UDP  (Golgi apparatus)
   Genes: B3GALNT1
   KEGG R05962; MetaNetX MNXR96155

36. beta-1,3-galactosyltransferase (globoside), EC 2.4.1.-
   globoside + UDP-galactose → galactosylgloboside + H+ + UDP  (Golgi apparatus)
   Genes: B3GALT5
   Rhea 41997, 41996; MetaNetX MNXR190418

37. UDP-GlcNAc:betaGal beta-1,3-N-acetylglucosaminyltransferase (G00097), EC 2.4.1.-
   galactosylgloboside + UDP-N-acetylglucosamine → glcnac-gal-globoside + H+ + UDP  (Golgi apparatus)
   Genes: B3GNT3
   MetaNetX MNXR96188

38. glcnac-gal-globoside to gal-glcnac-gal-globoside conversion, EC 2.4.1.-
   glcnac-gal-globoside + UDP-galactose → gal-glcnac-gal-globoside + H+ + UDP  (Golgi apparatus)
   MetaNetX MNXR96190

39. beta-galactoside alpha-2,3-sialyltransferase (CMP-N-acetylneuraminate), EC 2.4.3.4
   CMP-N-acetylneuraminate + galactosylgloboside → CMP + H+ + sialyl-galactosylgloboside  (Golgi apparatus)
   Genes: ST3GAL1 or ST3GAL4 or ST3GAL2
   MetaNetX MNXR104389

40. ST6 N-acetylgalactosaminide alpha-2,6-sialyltransferase (CMP-N-acetylneuraminate), EC 2.4.99.-
   CMP-N-acetylneuraminate + sialyl-galactosylgloboside → CMP + H+ + sialyl(1,3)-sialyl(2,6)-galactosylgloboside  (Golgi apparatus)
   Genes: ST6GALNAC2
   MetaNetX MNXR104555

41. ST6 N-acetylgalactosaminide alpha-2,6-sialyltransferase (CMP-N-acetylneuraminate), EC 2.4.99.-
   CMP-N-acetylneuraminate + sialyl-galactosylgloboside → CMP + H+ + sialyl(2,3)-sialyl(2,6)-galactosylgloboside  (Golgi apparatus)
   Genes: ST6GALNAC2
   MetaNetX MNXR104557

42. ST8 alpha-N-acetyl-neuraminide alpha-2,8-sialyltransferase (CMP-N-acetylneuraminate), EC 2.4.3.8
   CMP-N-acetylneuraminate + sialyl-galactosylgloboside → CMP + disialylgalactosylgloboside + H+  (Golgi apparatus)
   Genes: ST8SIA1
   MetaNetX MNXR104576

43. type 1 galactoside alpha-(1,2)-fucosyltransferase (galactosylgloboside), EC 2.4.1.69
   galactosylgloboside + GDP-L-fucose → fucosyl-galactosylgloboside + GDP + H+  (Golgi apparatus)
   Genes: FUT1 or FUT2
   MetaNetX MNXR99719

44. globoside alpha-N-acetylgalactosaminyltransferase (globoside), EC 2.4.1.88
   globoside + UDP-N-acetyl-D-galactosamine → alpha-GalNAc-globoside + H+ + UDP  (Golgi apparatus)
   Genes: GBGT1
   MetaNetX MNXR100055

45. globotriaosylceramide to galthcrm heparan sulfate conversion, EC 2.4.1.-
   globotriaosylceramide + UDP-galactose → galthcrm heparan sulfate + H+ + UDP  (Golgi apparatus)
   MetaNetX MNXR96185

46. UDP-GlcNAc:betaGal beta-1,3-N-acetylglucosaminyltransferase (galthcrm heparan sulfate), EC 2.4.1.-
   galthcrm heparan sulfate + UDP-galactose → galgalthcrm heparan sulfate + H+ + UDP  (Golgi apparatus)
   Genes: B3GNT3
   MetaNetX MNXR96186

47. UDP-GlcNAc:betaGal beta-1,3-N-acetylglucosaminyltransferase, EC 2.4.1.-
   galgalthcrm heparan sulfate + UDP-galactose → galgalgalthcrm heparan sulfate + H+ + UDP  (Golgi apparatus)
   Genes: B3GNT3
   MetaNetX MNXR96187

48. beta-1,4-N-acetyl-galactosaminyltransferase (LacCer pool), EC 2.4.1.92
   LacCer pool + UDP-N-acetyl-D-galactosamine → GA2 + H+ + UDP  (Golgi apparatus)
   Genes: B4GALNT1
   Evidence: PMID 1601877, 8702839
   KEGG R05938

49. beta-1,3-galactosyltransferase (GA2), EC 2.4.1.62
   GA2 + UDP-galactose → GA1 + H+ + UDP  (Golgi apparatus)
   Genes: B3GALT4
   KEGG R05956; MetaNetX MNXR190008

50. beta-galactoside alpha-2,3-sialyltransferase (CMP-N-acetylneuraminate), EC 2.4.3.4
   CMP-N-acetylneuraminate + GA1 → CMP + GM1b + H+  (Golgi apparatus)
   Genes: ST3GAL1 or ST3GAL4 or ST3GAL2
   KEGG R05957; MetaNetX MNXR188866

51. ST6 N-acetylgalactosaminide alpha-2,6-sialyltransferase (CMP-N-acetylneuraminate), EC 2.4.99.-, 2.4.3.7
   CMP-N-acetylneuraminate + GM1b → CMP + GD1alpha + H+  (Golgi apparatus)
   Genes: ST6GALNAC5 or ST6GALNAC4 or ST6GALNAC6 or ST6GALNAC3
   MetaNetX MNXR104571

52. ST6 N-acetylgalactosaminide alpha-2,6-sialyltransferase (CMP-N-acetylneuraminate), EC 2.4.99.-
   CMP-N-acetylneuraminate + GD1alpha → CMP + GT1aalpha + H+  (Golgi apparatus)
   Genes: ST6GALNAC2
   MetaNetX MNXR104563

53. ST6 N-acetylgalactosaminide alpha-2,6-sialyltransferase (CMP-N-acetylneuraminate), EC 2.4.99.-
   CMP-N-acetylneuraminate + GT1aalpha → CMP + GQ1balpha + H+  (Golgi apparatus)
   Genes: ST6GALNAC2
   MetaNetX MNXR104565

54. ST8 alpha-N-acetyl-neuraminide alpha-2,8-sialyltransferase (CMP-N-acetylneuraminate), EC 2.4.99.-
   CMP-N-acetylneuraminate + GM1b → CMP + GD1c + H+  (Golgi apparatus)
   Genes: ST8SIA5
   Evidence: PMID 9199191
   KEGG R05958; MetaNetX MNXR104586

55. ST6 N-acetylgalactosaminide alpha-2,6-sialyltransferase (CMP-N-acetylneuraminate), EC 2.4.99.-
   CMP-N-acetylneuraminate + GA2 → CMP + GM2alpha + H+  (Golgi apparatus)
   Genes: ST6GALNAC2
   MetaNetX MNXR104559

56. GM2alpha to GM1alpha conversion, EC 2.4.1.-
   GM2alpha + UDP-galactose → GM1alpha + H+ + UDP  (Golgi apparatus)
   MetaNetX MNXR96193

57. ST6 N-acetylgalactosaminide alpha-2,6-sialyltransferase (CMP-N-acetylneuraminate), EC 2.4.99.-
   CMP-N-acetylneuraminate + GM1alpha → CMP + GD1beta + H+  (Golgi apparatus)
   Genes: ST6GALNAC2
   MetaNetX MNXR104561

58. ST3 beta-galactoside alpha-2,3-sialyltransferase (CMP-N-acetylneuraminate), EC 2.4.3.9
   CMP-N-acetylneuraminate + LacCer pool → CMP + GM3 + H+  (Golgi apparatus)
   Genes: ST3GAL5
   KEGG R05937; MetaNetX MNXR104391

59. ST8 alpha-N-acetyl-neuraminide alpha-2,8-sialyltransferase (CMP-N-acetylneuraminate), EC 2.4.3.8
   CMP-N-acetylneuraminate + GM3 → CMP + GD3 + H+  (Golgi apparatus)
   Genes: ST8SIA1
   KEGG R05940; MetaNetX MNXR104578

60. ST8 alpha-N-acetyl-neuraminide alpha-2,8-sialyltransferase (CMP-N-acetylneuraminate), EC 2.4.99.-
   CMP-N-acetylneuraminate + GD3 → CMP + GT3 + H+  (Golgi apparatus)
   Genes: ST8SIA5
   Evidence: PMID 9199191
   KEGG R05947; MetaNetX MNXR104580

61. beta-1,4-N-acetyl-galactosaminyltransferase (GT3), EC 2.4.1.92
   GT3 + UDP-N-acetyl-D-galactosamine → GT2 + H+ + UDP  (Golgi apparatus)
   Genes: B4GALNT1
   KEGG R05952; MetaNetX MNXR99982

62. beta-1,3-galactosyltransferase (GT2), EC 2.4.1.62
   GT2 + UDP-galactose → GT1c + H+ + UDP  (Golgi apparatus)
   Genes: B3GALT4
   KEGG R05953; MetaNetX MNXR96163

63. ST6 N-acetylgalactosaminide alpha-2,6-sialyltransferase (CMP-N-acetylneuraminate), EC 2.4.99.-
   CMP-N-acetylneuraminate + GT1c → CMP + GQ1c + H+  (Golgi apparatus)
   Genes: ST6GALNAC2
   KEGG R05954; MetaNetX MNXR104567

64. ST8 alpha-N-acetyl-neuraminide alpha-2,8-sialyltransferase (CMP-N-acetylneuraminate), EC 2.4.99.-
   CMP-N-acetylneuraminate + GQ1c → CMP + GP1c + H+  (Golgi apparatus)
   Genes: ST8SIA5
   Evidence: PMID 1606358
   MetaNetX MNXR104569

65. ST8 alpha-N-acetyl-neuraminide alpha-2,8-sialyltransferase (CMP-N-acetylneuraminate), EC 2.4.99.-
   CMP-N-acetylneuraminate + GQ1c → CMP + GP1calpha + H+  (Golgi apparatus)
   Genes: ST8SIA5
   MetaNetX MNXR104588

66. solute carrier (acetyl-CoA)
   acetyl-CoA + GT3 → 9-O-acetylated-GT3 + CoA  (Golgi apparatus)
   Genes: SLC33A1
   MetaNetX MNXR100038

67. beta-1,4-N-acetyl-galactosaminyltransferase (GD3), EC 2.4.1.92
   GD3 + UDP-N-acetyl-D-galactosamine → GD2 + H+ + UDP  (Golgi apparatus)
   Genes: B4GALNT1
   KEGG R05946; MetaNetX MNXR99980

68. beta-1,3-galactosyltransferase (GD2), EC 2.4.1.62
   GD2 + UDP-galactose → GD1b + H+ + UDP  (Golgi apparatus)
   Genes: B3GALT4
   KEGG R05948; MetaNetX MNXR96161

69. beta-galactoside alpha-2,3-sialyltransferase (CMP-N-acetylneuraminate), EC 2.4.3.4
   CMP-N-acetylneuraminate + GD1b → CMP + GT1b + H+  (Golgi apparatus)
   Genes: ST3GAL1 or ST3GAL4 or ST3GAL2
   KEGG R05949; MetaNetX MNXR104547

70. ST6 N-acetylgalactosaminide alpha-2,6-sialyltransferase (CMP-N-acetylneuraminate), EC 2.4.99.-
   CMP-N-acetylneuraminate + GT1b → CMP + GQ1balpha + H+  (Golgi apparatus)
   Genes: ST6GALNAC6
   KEGG R05951; MetaNetX MNXR104574

71. ST8 alpha-N-acetyl-neuraminide alpha-2,8-sialyltransferase (CMP-N-acetylneuraminate), EC 2.4.99.-
   CMP-N-acetylneuraminate + GT1b → CMP + GQ1b + H+  (Golgi apparatus)
   Genes: ST8SIA5
   Evidence: PMID 9199191
   KEGG R05950; MetaNetX MNXR104582

72. solute carrier (acetyl-CoA)
   acetyl-CoA + GD3 → 9-O-acetylated-GD3 + CoA  (Golgi apparatus)
   Genes: SLC33A1
   MetaNetX MNXR100036

73. beta-1,4-N-acetyl-galactosaminyltransferase (GM3), EC 2.4.1.92
   GM3 + UDP-N-acetyl-D-galactosamine → GM2 + H+ + UDP  (Golgi apparatus)
   Genes: B4GALNT1
   KEGG R05939; MetaNetX MNXR99978

74. beta-1,3-galactosyltransferase (GM2), EC 2.4.1.62
   GM2 + UDP-galactose → GM1 + H+ + UDP  (Golgi apparatus)
   Genes: B3GALT4
   KEGG R05941; MetaNetX MNXR148849

75. beta-galactoside alpha-2,3-sialyltransferase (CMP-N-acetylneuraminate), EC 2.4.3.4
   CMP-N-acetylneuraminate + GM1 → CMP + GD1a + H+  (Golgi apparatus)
   Genes: ST3GAL1 or ST3GAL4 or ST3GAL2
   KEGG R05942; MetaNetX MNXR104545

76. ST6 N-acetylgalactosaminide alpha-2,6-sialyltransferase (CMP-N-acetylneuraminate), EC 2.4.99.-
   CMP-N-acetylneuraminate + GD1a → CMP + GT1aalpha + H+  (Golgi apparatus)
   Genes: ST6GALNAC6
   KEGG R05945; MetaNetX MNXR104573

77. ST8 alpha-N-acetyl-neuraminide alpha-2,8-sialyltransferase (CMP-N-acetylneuraminate), EC 2.4.99.-
   CMP-N-acetylneuraminate + GD1a → CMP + GT1a + H+  (Golgi apparatus)
   Genes: ST8SIA5
   Evidence: PMID 9199191
   KEGG R05943; MetaNetX MNXR104584

78. alpha-N-acetylgalactosaminidase (alpha-GalNAc-globoside), EC 3.2.1.49
   alpha-GalNAc-globoside + H2O → globoside + N-acetylgalactosamine  (lysosome)
   Genes: NAGA
   Evidence: PMID 1418679
   Rhea 48413, 48412; KEGG R05966

79. galactose-3-O-sulfotransferase (D-galactosyl-N-acylsphingosine), EC 2.8.2.11
   D-galactosyl-N-acylsphingosine + PAPS → H+ + PAP + sulfatide galactocerebroside  (Golgi apparatus)
   Genes: GAL3ST1
   MetaNetX MNXR99924

80. arylsulfatase A (sulfatide galactocerebroside), EC 3.1.6.8
   H2O + sulfatide galactocerebroside → D-galactosyl-N-acylsphingosine + H+ + sulfate  (lysosome)
   Genes: ARSA
   MetaNetX MNXR95959

81. D-galactosyl-N-acylsphingosine galactohydrolase, EC 3.2.1.46
   D-galactosyl-N-acylsphingosine + H2O → ceramide pool + galactose  (lysosome)
   Genes: GALC
   Rhea 14297; KEGG R03617

82. N-Acylsphingosine amidohydrolase, EC 3.5.1.23
   ceramide pool + H2O → sphingosine + fatty acid pool  (lysosome)
   Genes: ASAH1
   KEGG R01494; MetaNetX MNXR138063

83. 3'-Phosphoadenylylsulfate:digalactosylceramide 3'-sulfotransferase, EC 2.8.2.11
   digalactosylceramide + PAPS → digalactosylceramidesulfate + H+ + PAP  (Golgi apparatus)
   Genes: GAL3ST1
   KEGG R05105

84. Digalactosylceramide galactohydrolase, EC 3.2.1.22
   digalactosylceramide + H2O → D-galactosyl-N-acylsphingosine + galactose  (lysosome)
   Genes: GLA
   KEGG R04019; MetaNetX MNXR100150

85. solute carrier (acetyl-CoA)
   acetyl-CoA + GD3 → 9-O-acetylated-GD3 + CoA  (cytosol)
   Genes: SLC33A1
   MetaNetX MNXR100036

86. solute carrier (acetyl-CoA)
   acetyl-CoA + GT3 → 9-O-acetylated-GT3 + CoA  (cytosol)
   Genes: SLC33A1
   MetaNetX MNXR100038

87. 3-sn-phosphatidate phosphohydrolase, EC 3.1.3.-
   H2O + sphinganine-1-phosphate → Pi + sphinganine  (endoplasmic reticulum)
   Genes: SGPP1
   Rhea 27514; KEGG R06520; MetaNetX MNXR188830

88. 3-sn-phosphatidate phosphohydrolase, EC 3.1.3.-
   H2O + sphingosine-1-phosphate → Pi + sphingosine  (endoplasmic reticulum)
   Genes: SGPP1
   Rhea 27518; KEGG R06521; MetaNetX MNXR195570

89. Sphinganine-1-phosphate pamlmitaldehyde-lyase, EC 4.1.2.27
   sphinganine-1-phosphate → ethanolamine-phosphate + hexadecanal  (endoplasmic reticulum)
   Genes: SGPL1
   Rhea 18593; KEGG R02464; MetaNetX MNXR188844

90. sphingosine-1-phosphate lyase (sphingosine-1-phosphate), EC 4.1.2.27
   H2O + sphingosine-1-phosphate → ethanolamine-phosphate + H+ + palmitate  (endoplasmic reticulum)
   Genes: SGPL1
   MetaNetX MNXR104366

91. UDP-glucose:N-acylsphingosine D-glucosyltransferase, EC 2.4.1.80
   ceramide pool + UDP-glucose → glucosylceramide pool + H+ + UDP  (endoplasmic reticulum)
   Genes: UGCG
   Rhea 12088; KEGG R01497; MetaNetX MNXR143434

92. glucosylceramide pool to LacCer pool conversion, EC 2.4.1.-
   glucosylceramide pool + UDP-galactose → H+ + LacCer pool + UDP  (endoplasmic reticulum)
   Genes: GLT8D1 or B4GALT7 or PIGV or B4GALT1 or GALNT7 or B4GALT2 or A4GNT or B4GALT6 or PIGZ or GLT8D2 or B4GALT4 or GCNT7 or STT3A or B4GALNT3 or PIGM or GBGT1 or B3GNT7 or B4GALT5 or B4GALT3 or B3GALT2 or B3GALNT2 or STT3B or B4GALNT2 or B3GALT1 or B3GNT4 or B3GNT5 or B3GNT8 or B3GNT3 or B4GALNT4 or B3GALT5 or B3GLCT or POFUT4 or GLT6D1 or B3GNT9 or ALG1L2
   Evidence: PMID 10856719
   Rhea 31495; KEGG R03354

93. Beta-Galactosidase, Lysosomal
   H2O + Ganglioside Gm1 → galactose + GM2  (lysosome)
   Genes: CTSA or GALNS or GLB1 or GM2A or PSAP or NEU1

94. Hexosaminidase A, Lysosomal, EC 3.2.1.52
   GM2 + H2O → GM3 + N-acetylgalactosamine  (lysosome)
   Genes: HEXB and GM2A and HEXA

95. Beta-Galactosidase, Lysosomal
   GA1 + H2O → GA2 + galactose  (lysosome)
   Genes: CTSA or GALNS or GLB1 or GM2A or PSAP or NEU1

96. Hexosaminidase A, Lysosomal Or Hexosaminidase B, Lysosomal, EC 3.2.1.52
   GA2 + H2O → LacCer pool + N-acetylgalactosamine  (lysosome)
   Genes: (HEXB and GM2A and HEXA) or (HEXB and GM2A)

97. beta-D-Galactosyl-1,4-beta-D-glucosylceramide galactohydrolase, EC 3.2.1.23
   H2O + LacCer pool → galactose + glucosylceramide pool  (lysosome)
   Genes: LCT and GLB1L and GLB1 and TMPPE
   KEGG R03355

98. Beta-Galactosidase, Lysosomal, EC 3.2.1.23
   GD1b + H2O → galactose + GD2  (lysosome)
   Genes: GLB1

99. Hexosaminidase A, Lysosomal, EC 3.2.1.52
   GD2 + H2O → GD3 + N-acetylgalactosamine  (lysosome)
   Genes: HEXB and HEXA
   MetaNetX MNXR158150

100. Beta-Galactosidase Lysosomal, EC 3.2.1.23
   GM1alpha + H2O → galactose + GM2alpha  (lysosome)
   Genes: GLB1

101. Sialidase, Cytosol (Neu2), EC 3.2.1.18
   GD1a + H2O → N-acetylneuraminate + Ganglioside Gm1  (cytosol)
   Genes: NEU2

102. Sialidase, Cytosol (Neu2), EC 3.2.1.18
   H2O + Ganglioside Gm1 → GA1 + N-acetylneuraminate  (cytosol)
   Genes: NEU2

103. Sialidase, Cytosol (Neu2), EC 3.2.1.18
   GD1b + H2O → N-acetylneuraminate + Ganglioside Gm1  (cytosol)
   Genes: NEU2

104. Sialidase, Plasma Membrane (Neu3)
   GD1c + H2O → GM1b + N-acetylneuraminate  (extracellular)

105. Sialidase, Plasma Membrane (Neu3), EC 3.2.1.18
   GM1b + H2O → GA1 + N-acetylneuraminate  (extracellular)
   Genes: NEU3

106. Sialidase, Plasma Membrane (Neu3), EC 3.2.1.18
   GD1a + H2O → N-acetylneuraminate + Ganglioside Gm1  (extracellular)
   Genes: NEU3

107. Sialidase, Plasma Membrane (Neu3), EC 3.2.1.18
   GQ1b + H2O → GT1b + N-acetylneuraminate  (extracellular)
   Genes: NEU3
   MetaNetX MNXR158383

108. Sialidase, Plasma Membrane (Neu3), EC 3.2.1.18
   GT1b + H2O → GD1b + N-acetylneuraminate  (extracellular)
   Genes: NEU3

109. Sialidase, Plasma Membrane (Neu3), EC 3.2.1.18
   GD1b + H2O → N-acetylneuraminate + Ganglioside Gm1  (extracellular)
   Genes: NEU3

110. Sialidase, Plasma Membrane (Neu3), EC 3.2.1.18
   GD2 + H2O → GM2 + N-acetylneuraminate  (extracellular)
   Genes: NEU3

111. Hexosaminidase A, Plasma Membrane, EC 3.2.1.52
   GM2 + H2O → GM3 + N-acetylgalactosamine  (extracellular)
   Genes: HEXB and GM2A and HEXA

112. Sialidase, Plasma Membrane (Neu3), EC 3.2.1.18
   GM3 + H2O → LacCer pool + N-acetylneuraminate  (extracellular)
   Genes: NEU3

113. Beta-Galactosidase, Plasma Membrane, EC 3.2.1.23
   H2O + LacCer pool → galactose + glucosylceramide pool  (extracellular)
   Genes: GLB1

114. Beta-Glucosidase, Plasma Membrane (Gba2), EC 3.2.1.45
   glucosylceramide pool + H2O → ceramide pool + glucose  (extracellular)
   Genes: GBA2

115. Sphingomyelin Synthase 2, EC 2.7.8.27
   ceramide pool + PC-LD pool → 1,2-diacylglycerol-LD-PC pool + SM pool  (extracellular)
   Genes: SGMS2

116. Alpha-N-Acetylneuraminate Alpha-2, 8-Sialyltransferase, EC 2.4.3.-
   CMP-N-acetylneuraminate + GM3 → CMP + GD3 + H+  (extracellular)
   Genes: ST8SIA4
   MetaNetX MNXR104578

117. Sialidase, Plasma Membrane (Neu3), EC 3.2.1.18
   GD3 + H2O → GM3 + N-acetylneuraminate  (extracellular)
   Genes: NEU3
   MetaNetX MNXR159773

118. Sialidase, Nucleus (Neu3 Or Neu1), EC 3.2.1.18
   GD1a + H2O → N-acetylneuraminate + Ganglioside Gm1  (nucleus)
   Genes: NEU3 or NEU1

119. Sphingosine Kinase 2, EC 2.7.1.91
   ATP + sphingosine → ADP + H+ + sphingosine-1-phosphate  (nucleus)
   Genes: SPHK2
   Rhea 35847; KEGG R01926; MetaNetX MNXR195578

120. Sphingosine Kinase 2, EC 2.7.1.91
   ATP + sphinganine → ADP + H+ + sphinganine-1-phosphate  (nucleus)
   Genes: SPHK2
   Rhea 15465; KEGG R02976; MetaNetX MNXR188848

121. acyl-CoA:sphingosine N-acyltransferase, EC 3.5.1.23
   ceramide pool + CoA + H+ → sphingosine + acyl-CoA pool  (Golgi apparatus)
   Genes: ASAH1 or ACER1 or ACER2 or ASAH2
   Evidence: PMID 16940153
   Rhea 23768; KEGG R01496

122. ceramide:phosphatidylcholine cholinephosphotransferase, EC 2.7.8.27
   ceramide pool + PC-LD pool → 1,2-diacylglycerol-LD-PC pool + SM pool  (Golgi apparatus)
   Genes: SGMS2 or SGMS1
   Evidence: PMID 17449912, 14976195, 14685263, 4339164, 4817756
   Rhea 18765; KEGG R08969

123. Sphingomyelin cholinephosphohydrolase, EC 3.1.4.12
   H2O + SM pool → ceramide pool + H+ + phosphocholine  (Golgi apparatus)
   Genes: SMPD3
   Rhea 19253; KEGG R02541; MetaNetX MNXR104449

124. Sphingomyelin Synthase
   ceramide pool + PC-LD pool → 1,2-diacylglycerol-LD-PC pool + SM pool  (nucleus)

125. Neutral Sphingomyelinase, EC 3.1.4.12
   H2O + SM pool → ceramide pool + H+ + phosphocholine  (nucleus)
   Genes: SMPD3

Subsystem: Sphingolipid metabolism